A KEGG organism pathway
Organism: Girardinichthys multiradiatus (darkedged splitfin) (Eukaryotes > Animals > Fishes > other Teleostei) (part 5 of 14)
Genes are placed on KEGG's reference pathway by orthology. The organism may not use every step.

Reaction sequence 51
(4) D-myo-Inositol 1,4,5-trisphosphate <=> 1D-myo-Inositol 1,3,4,5-tetrakisphosphate. ATP + D-myo-Inositol 1,4,5-trisphosphate <=> ADP + 1D-myo-Inositol 1,3,4,5-tetrakisphosphate (R03433, EC 2.7.1.127). Catalysed by 1D-myo-inositol-triphosphate 3-kinase: itpka (124855969), si:ch73-22a13.3 (124860664), itpkb (124882086), itpkcb (124883982).

Reaction sequence 52
(1) 1D-myo-Inositol 1,3,4,5-tetrakisphosphate <=> 1D-myo-Inositol 1,3,4-trisphosphate. 1D-myo-Inositol 1,3,4,5-tetrakisphosphate + H2O <=> 1D-myo-Inositol 1,3,4-trisphosphate + Orthophosphate (R03430, EC 3.1.3.56). Catalysed by inositol polyphosphate 5-phosphatase INPP5A: 124858855, inpp5l (124878159); inositol polyphosphate 5-phosphatase INPP5J/K: inpp5ja (124872178), inpp5kb (124875890), inpp5jb (124878142), inpp5ka (124884621).
(2) 1D-myo-Inositol 1,3,4-trisphosphate <=> D-myo-Inositol 3,4-bisphosphate. 1D-myo-Inositol 1,3,4-trisphosphate + H2O <=> D-myo-Inositol 3,4-bisphosphate + Orthophosphate (R03427, EC 3.1.3.57). Catalysed by inositol polyphosphate 1-phosphatase: inpp1 (124856281).
(3) D-myo-Inositol 3,4-bisphosphate <=> 1D-myo-Inositol 3-phosphate. D-myo-Inositol 3,4-bisphosphate + H2O <=> 1D-myo-Inositol 3-phosphate + Orthophosphate (R04372, EC 3.1.3.66). Catalysed by inositol polyphosphate-4-phosphatase: 124861363, inpp4b (124868435), inpp4aa (124871820).
(4) 1D-myo-Inositol 3-phosphate <=> myo-Inositol. 1D-myo-Inositol 3-phosphate + H2O <=> myo-Inositol + Orthophosphate (R01187, EC 3.1.3.25). Catalysed by myo-inositol-1(or 4)-monophosphatase: impa2 (124858462), impa1 (124870694).

Reaction sequence 53
(1) [Protein]-L-serine <=> (Xyl)1 (Ser)1. UDP-D-xylose + [Protein]-L-serine <=> UDP + G00154 (R05925, EC 2.4.2.26). Catalysed by protein xylosyltransferase: 124862356, 124863600, 124863669, 124864745, xylt1 (124867819).
(2) (Xyl)1 (Ser)1 <=> (Gal)1 (Xyl)1 (Ser)1. UDP-D-galactose + G00154 <=> UDP + G00155 (R05926, EC 2.4.1.133). Catalysed by xylosylprotein 4-beta-galactosyltransferase: b4galt7 (124860959).
(3) (Gal)1 (Xyl)1 (Ser)1 <=> (Gal)2 (Xyl)1 (Ser)1. UDP-D-galactose + G00155 <=> UDP + G00156 (R05927, EC 2.4.1.134). Catalysed by galactosylxylosylprotein 3-beta-galactosyltransferase: b3galt6 (124856092).
(4) (Gal)2 (Xyl)1 (Ser)1 <=> (Gal)2 (GlcA)1 (Xyl)1 (Ser)1. UDP-D-glucuronate + G00156 <=> UDP + G00157 (R05928, EC 2.4.1.135). Catalysed by galactosylgalactosylxylosylprotein 3-beta-glucuronosyltransferase 3: b3gat3 (124880029).

Reaction sequence 54
(1) L-Tryptophan <=> 5-Hydroxy-L-tryptophan. Tetrahydrobiopterin + L-Tryptophan + Oxygen <=> 5-Hydroxy-L-tryptophan + Dihydrobiopterin + H2O (R01814, EC 1.14.16.4). Catalysed by tryptophan 5-monooxygenase: 124867496, tph2 (124879600), tph1a (124881668).
(2) 5-Hydroxy-L-tryptophan <=> Serotonin. 5-Hydroxy-L-tryptophan <=> Serotonin + CO2 (R02701, EC 4.1.1.28). Catalysed by aromatic-L-amino-acid/L-tryptophan decarboxylase: ddc.
(3) Serotonin <=> N-Acetylserotonin. Acetyl-CoA + Serotonin <=> CoA + N-Acetylserotonin (R02911, EC 2.3.1.87). Catalysed by arylalkylamine N-acetyltransferase: 124862532, 124863331, 124864628, 124865019, aanat1 (124868481).
(4) N-Acetylserotonin <=> Melatonin. S-Adenosyl-L-methionine + N-Acetylserotonin <=> S-Adenosyl-L-homocysteine + Melatonin (R03130, EC 2.1.1.4). Catalysed by acetylserotonin O-methyltransferase: asmt2 (124856065), asmt (124871029).

Reaction sequence 55 (genes listed for only part of it)
(1) L-Histidine <=> Urocanate. L-Histidine <=> Urocanate + Ammonia (R01168, EC 4.3.1.3). Catalysed by histidine ammonia-lyase: hal (124880952).
(2) Urocanate <=> 4-Imidazolone-5-propanoate. 4-Imidazolone-5-propanoate <=> Urocanate + H2O (R02914, EC 4.2.1.49). Catalysed by urocanate hydratase: uroc1 (124856427).
(3) 4-Imidazolone-5-propanoate <=> N-Formimino-L-glutamate. 4-Imidazolone-5-propanoate + H2O <=> N-Formimino-L-glutamate (R02288, EC 3.5.2.7). Catalysed by imidazolonepropionase: amdhd1 (124882895).
(4) N-Formimino-L-glutamate <=> N-Formyl-L-glutamate. Reaction R02286. No gene is listed for this step.
(5) N-Formyl-L-glutamate <=> L-Glutamate. Reaction R00525. No gene is listed for this step.
Alternative to steps 4-5: N-Formimino-L-glutamate <=> L-Glutamate. 5-Formiminotetrahydrofolate + L-Glutamate <=> Tetrahydrofolate + N-Formimino-L-glutamate (R02287, EC 2.1.2.5). Catalysed by glutamate formiminotransferase / formiminotetrahydrofolate cyclodeaminase: ftcd (124861853).

Reaction sequence 56
(1) Glycine + Lipoylprotein <=> [Protein]-S8-aminomethyldihydrolipoyllysine + CO2 (R03425, EC 1.4.4.2). Catalysed by glycine cleavage system P protein (glycine dehydrogenase): gldc (124877678).
(2) [Protein]-S8-aminomethyldihydrolipoyllysine + Tetrahydrofolate <=> Dihydrolipoylprotein + 5,10-Methylenetetrahydrofolate + Ammonia (R04125, EC 2.1.2.10). Catalysed by glycine cleavage system T protein (aminomethyltransferase): amt (124869714).
(3) Dihydrolipoylprotein <=> Lipoylprotein. Dihydrolipoylprotein + NAD+ <=> Lipoylprotein + NADH + H+ (R03815, EC 1.8.1.4). Catalysed by dihydrolipoyl dehydrogenase: dldh.
(4) From the substrate of step 2: Glycine + Tetrahydrofolate <=> Ammonia + 5,10-Methylenetetrahydrofolate. Glycine + Tetrahydrofolate + NAD+ <=> 5,10-Methylenetetrahydrofolate + Ammonia + CO2 + NADH + H+ (R01221, EC 1.4.1.27). Catalysed by glycine cleavage system P protein (glycine dehydrogenase): gldc; dihydrolipoyl dehydrogenase: dldh; glycine cleavage system T protein (aminomethyltransferase): amt; glycine cleavage system H protein: 124860154, gcshb (124866650).

Reaction sequence 57
(1) D-Galactose <=> alpha-D-Galactose (R10619, EC 5.1.3.3). Catalysed by aldose 1-epimerase: galm (124858791).
(2) alpha-D-Galactose <=> alpha-D-Galactose 1-phosphate. ATP + alpha-D-Galactose <=> ADP + alpha-D-Galactose 1-phosphate (R01092, EC 2.7.1.6). Catalysed by galactokinase: galk1 (124874888).
(3) alpha-D-Galactose 1-phosphate + UDP-glucose <=> UDP-alpha-D-galactose + D-Glucose 1-phosphate. UDP-glucose + alpha-D-Galactose 1-phosphate <=> D-Glucose 1-phosphate + UDP-alpha-D-galactose (R00955, EC 2.7.7.12). Catalysed by UDPglucose--hexose-1-phosphate uridylyltransferase: galt (124872952).
(4) UDP-alpha-D-galactose <=> UDP-glucose. UDP-glucose <=> UDP-alpha-D-galactose (R00291, EC 5.1.3.2). Catalysed by UDP-glucose 4-epimerase: gale (124885050).

Reaction sequence 58
(1) N-Acylsphingosine <=> Galactosylceramide. UDP-alpha-D-galactose + N-Acylsphingosine <=> UDP + Galactosylceramide (R01500, EC 2.4.1.47). Catalysed by ceramide galactosyltransferase: ugt8 (124868442).
(2) Galactosylceramide <=> Sulfatide. 3'-Phosphoadenylyl sulfate + Galactosylceramide <=> Adenosine 3',5'-bisphosphate + Sulfatide (R04017, EC 2.8.2.11). Catalysed by galactosylceramide sulfotransferase: gal3st1b (124872981), gal3st1a (124878130).
(3) New starting compound: 1-Alkyl-2-acylglycerol <=> Galactosyl-1-alkyl-2-acylglycerol. 1-Alkyl-2-acylglycerol + UDP-alpha-D-galactose <=> Galactosyl-1-alkyl-2-acylglycerol + UDP (R10804, EC 2.4.1.47). Catalysed by ceramide galactosyltransferase: ugt8.
(4) Galactosyl-1-alkyl-2-acylglycerol <=> Seminolipid. 3'-Phosphoadenylyl sulfate + Galactosyl-1-alkyl-2-acylglycerol <=> Adenosine 3',5'-bisphosphate + Seminolipid (R10805, EC 2.8.2.11). Catalysed by galactosylceramide sulfotransferase: gal3st1b, gal3st1a.

Reaction sequence 59 (genes listed for only part of it)
(1) Dermatan sulfate <=> (GalNAc)2 (GlcA)1 (LIdoA)1 (S)3. Reaction R07820. No gene is listed for this step.
(2) (GalNAc)2 (GlcA)1 (LIdoA)1 (S)3 <=> (GalNAc)2 (GlcA)1 (LIdoA)1 (S)2. G13041 + H2O <=> G13042 + Sulfate (R07821, EC 3.1.6.13). Catalysed by iduronate 2-sulfatase: ids.
(3) (GalNAc)2 (GlcA)1 (LIdoA)1 (S)2 <=> (GalNAc)2 (GlcA)1 (S)2. G13042 + H2O <=> G12336 + L-Iduronic acid (R07822, EC 3.2.1.76). Catalysed by L-iduronidase: idua.
(4) (GalNAc)2 (GlcA)1 (S)2 <=> (GalNAc)2 (GlcA)1 (S)1. G12336 + H2O <=> G13043 + Sulfate (R07823, EC 3.1.6.12). Catalysed by arylsulfatase B: arsb (124872022).
(5) (GalNAc)2 (GlcA)1 (S)1 <=> DWA-2. G13043 + H2O <=> DWA-2 + N-Acetylgalactosamine (R07824, EC 3.2.1.35). Catalysed by hyaluronoglucosaminidase: hyal2a (124856108), hyal1 (124856240), hyal2b (124857468), hyal4 (124857780), hyal6 (124859356), si:dkey-72l14.3 (124859514), hyal3 (124872638), spam1 (124879366).

Reaction sequence 60
(1) Acetyl-CoA <=> Malonyl-CoA. ATP + Acetyl-CoA + HCO3- <=> ADP + Orthophosphate + Malonyl-CoA (R00742, EC 6.4.1.2). Catalysed by acetyl-CoA carboxylase / biotin carboxylase 2: acacb (124877619); acetyl-CoA carboxylase / biotin carboxylase 1: acaca (124876262).
(2) Malonyl-CoA <=> Malonyl-[acyl-carrier protein]. Malonyl-CoA + Acyl-carrier protein <=> CoA + Malonyl-[acyl-carrier protein] (R01626, EC 2.3.1.39, 2.3.1.85). Catalysed by [acyl-carrier-protein] S-malonyltransferase: mcat (124883167); fatty acid synthase, animal type: fasn.
(3) From the substrate of step 1: Acetyl-CoA <=> Acetyl-[acyl-carrier protein]. Acetyl-CoA + Acyl-carrier protein <=> CoA + Acetyl-[acyl-carrier protein] (R01624, EC 2.3.1.85). Catalysed by fatty acid synthase, animal type: fasn.
(4) Acetyl-[acyl-carrier protein] + Malonyl-[acyl-carrier protein] <=> Acetoacetyl-[acp]. Reaction R04355 (fasn, oxsm), as in step 1 of reaction sequence 1.

Reaction sequence 61
(1) sn-Glycerol 3-phosphate <=> 1-Acyl-sn-glycerol 3-phosphate. sn-Glycerol 3-phosphate + Acyl-CoA <=> 1-Acyl-sn-glycerol 3-phosphate + CoA (R00851, EC 2.3.1.15). Catalysed by glycerol-3-phosphate O-acyltransferase 1/2: gpam (124875266), gpat2 (124877566); glycerol-3-phosphate O-acyltransferase 3/4: 124872279, gpat3 (124873083), agpat9l (124878036), 124878119.
(2) 1-Acyl-sn-glycerol 3-phosphate <=> Phosphatidate. Phosphatidate + CoA <=> 1-Acyl-sn-glycerol 3-phosphate + Acyl-CoA (R02241, EC 2.3.1.51). Catalysed by lysophosphatidate acyltransferase: agpat2 (124872868); lysocardiolipin and lysophospholipid acyltransferase: lclat1 (124855793); lysophospholipid acyltransferase 1/2: mboat2a (124855200), mboat1 (124865887), mboat2b (124882430); lysophosphatidic acid acyltransferase / lysophosphatidylinositol acyltransferase: agpat4 (124858583), agpat3 (124871419); lysophosphatidiate acyltransferase: agpat5 (124859595).
(3) Phosphatidate <=> 1,2-Diacyl-sn-glycerol. Phosphatidate + H2O <=> 1,2-Diacyl-sn-glycerol + Orthophosphate (R02239, EC 3.1.3.4). Catalysed by phospholipid phosphatase: plpp2a (124855910), ppap2d (124862900), 124864974, 124867884, 124869685, plpp1a (124872484), plpp3 (124873506), plpp2b (124874386), 124877421; phosphatidate phosphatase LPIN: 124856627, 124857659, lpin1a (124867383), lpin2 (124870664), lpin1b (124882318).
(4) 1,2-Diacyl-sn-glycerol <=> Triacylglycerol. Triacylglycerol + CoA <=> 1,2-Diacyl-sn-glycerol + Acyl-CoA (R02251, EC 2.3.1.20). Catalysed by diacylglycerol O-acyltransferase 1: dgat1b (124866421), 124877928, dgat1a (124879920); diacylglycerol O-acyltransferase 2: mogat3b (124876339), dgat2 (124876553).

Reaction sequence 62
(1) D-Fructose 6-phosphate <=> D-Glucosamine 6-phosphate. L-Glutamine + D-Fructose 6-phosphate <=> L-Glutamate + D-Glucosamine 6-phosphate (R00768, EC 2.6.1.16). Catalysed by glutamine---fructose-6-phosphate transaminase (isomerizing): gfpt2 (124860899), 124878138.
(2) D-Glucosamine 6-phosphate <=> N-Acetyl-D-glucosamine 6-phosphate. Acetyl-CoA + D-Glucosamine 6-phosphate <=> CoA + N-Acetyl-D-glucosamine 6-phosphate (R02058, EC 2.3.1.4). Catalysed by glucosamine-phosphate N-acetyltransferase: gnpnat1 (124867500).
(3) N-Acetyl-D-glucosamine 6-phosphate <=> N-Acetyl-alpha-D-glucosamine 1-phosphate (R08193, EC 5.4.2.3). Catalysed by phosphoacetylglucosamine mutase: pgm3 (124881524).
(4) N-Acetyl-alpha-D-glucosamine 1-phosphate <=> UDP-N-acetyl-alpha-D-glucosamine. UTP + N-Acetyl-alpha-D-glucosamine 1-phosphate <=> Diphosphate + UDP-N-acetyl-alpha-D-glucosamine (R00416, EC 2.7.7.23). Catalysed by UDP-N-acetylglucosamine/UDP-N-acetylgalactosamine diphosphorylase: uap1l1 (124872127), uap1 (124874558).

Reaction sequence 63
(1) L-Ornithine <=> L-Glutamate 5-semialdehyde. L-Ornithine + 2-Oxoglutarate <=> L-Glutamate 5-semialdehyde + L-Glutamate (R00667, EC 2.6.1.13). Catalysed by ornithine--oxo-acid transaminase: oat (124874682).
(2) L-Glutamate 5-semialdehyde <=> (S)-1-Pyrroline-5-carboxylate. L-Glutamate 5-semialdehyde <=> (S)-1-Pyrroline-5-carboxylate + H2O (R03314). Non-enzymatic.
(3) (S)-1-Pyrroline-5-carboxylate <=> L-Proline. L-Proline + NAD+ <=> (S)-1-Pyrroline-5-carboxylate + NADH + H+ (R01248, EC 1.5.1.2). Catalysed by pyrroline-5-carboxylate reductase: 124863033, 124864515, pycr1b (124867696), pycr3 (124873453). Alternatively: L-Proline + NADP+ <=> (S)-1-Pyrroline-5-carboxylate + NADPH + H+ (R01251, EC 1.5.1.2). Catalysed by pyrroline-5-carboxylate reductase: 124863033, 124864515, pycr1b, pycr3.
(4) L-Proline <=> (S)-1-Pyrroline-5-carboxylate. L-Proline + Quinone <=> (S)-1-Pyrroline-5-carboxylate + Hydroquinone (R01253, EC 1.5.5.2). Catalysed by proline dehydrogenase: prodha (124872700), prodhb (124877463).

Reaction sequence 64
(1) C22970 <=> C22971. C22970 + H2O <=> C22971 + Hexadecanoic acid (R13398, EC 3.-.-.-). Catalysed by GPI inositol-deacylase: pgap1 (124871253).
(2) C22971 <=> C22963. C22971 + H2O <=> C22963 + Ethanolamine phosphate (R13399, EC 3.1.-.-). Catalysed by ethanolamine phosphate phosphodiesterase: mppe1 (124870387).
(3) C22963 <=> C22964. C22963 + H2O <=> C22964 + Unsaturated fatty acid (R13394, EC 3.1.1.-). Catalysed by post-GPI attachment to proteins factor 3: pgap3 (124875668).
(4) C22964 <=> C22965. C22964 + Stearoyl-CoA <=> C22965 + CoA (R13396, EC 2.3.1.-). Catalysed by post-GPI attachment to proteins factor 2: pgap2 (124876489), 124884275.

Reaction sequence 65
(1) 3-Phospho-D-glycerate <=> 3-Phosphonooxypyruvate. 3-Phospho-D-glycerate + NAD+ <=> 3-Phosphonooxypyruvate + NADH + H+ (R01513, EC 1.1.1.95). Catalysed by D-3-phosphoglycerate dehydrogenase / 2-oxoglutarate reductase: phgdh (124871181).
(2) 3-Phosphonooxypyruvate <=> O-Phospho-L-serine. O-Phospho-L-serine + 2-Oxoglutarate <=> 3-Phosphonooxypyruvate + L-Glutamate (R04173, EC 2.6.1.52). Catalysed by phosphoserine aminotransferase: psat1 (124877481).
(3) O-Phospho-L-serine <=> L-Serine. O-Phospho-L-serine + H2O <=> L-Serine + Orthophosphate (R00582, EC 3.1.3.3). Catalysed by phosphoserine phosphatase: psph (124884132).

Reaction sequence 66
(1) L-Glutamate <=> 4-Aminobutanoate. L-Glutamate <=> 4-Aminobutanoate + CO2 (R00261, EC 4.1.1.15). Catalysed by glutamate decarboxylase: gad2 (124857954), 124870115, gad1a (124871176).
(2) 4-Aminobutanoate <=> Succinate semialdehyde. 4-Aminobutanoate + 2-Oxoglutarate <=> Succinate semialdehyde + L-Glutamate (R01648, EC 2.6.1.19). Catalysed by 4-aminobutyrate aminotransferase / (S)-3-amino-2-methylpropionate transaminase: 124862668, 124864637.
(3) Succinate semialdehyde <=> Succinate. Succinate semialdehyde + NAD+ + H2O <=> Succinate + NADH + H+ (R00713, EC 1.2.1.24). Catalysed by succinate-semialdehyde dehydrogenase: aldh5a1 (124864275).

Reaction sequence 67
(1) Dimethylallyl diphosphate + Isopentenyl diphosphate <=> Geranyl diphosphate. Dimethylallyl diphosphate + Isopentenyl diphosphate <=> Diphosphate + Geranyl diphosphate (R01658, EC 2.5.1.1). Catalysed by farnesyl diphosphate synthase: 124863143, 124865788; geranylgeranyl diphosphate synthase, type III: ggps1 (124859565).
(2) Geranyl diphosphate + Isopentenyl diphosphate <=> trans,trans-Farnesyl diphosphate. Geranyl diphosphate + Isopentenyl diphosphate <=> Diphosphate + trans,trans-Farnesyl diphosphate (R02003, EC 2.5.1.10). Catalysed by farnesyl diphosphate synthase: 124863143, 124865788; geranylgeranyl diphosphate synthase, type III: ggps1.
(3) trans,trans-Farnesyl diphosphate + Isopentenyl diphosphate <=> Geranylgeranyl diphosphate. trans,trans-Farnesyl diphosphate + Isopentenyl diphosphate <=> Diphosphate + Geranylgeranyl diphosphate (R02061, EC 2.5.1.29). Catalysed by geranylgeranyl diphosphate synthase, type III: ggps1.

Reaction sequence 68
(1) 1D-myo-Inositol 1,3,4-trisphosphate <=> 1D-myo-Inositol 1,3,4,6-tetrakisphosphate. ATP + 1D-myo-Inositol 1,3,4-trisphosphate <=> ADP + 1D-myo-Inositol 1,3,4,6-tetrakisphosphate (R03429, EC 2.7.1.159). Catalysed by inositol-1,3,4-trisphosphate 5/6-kinase / inositol-tetrakisphosphate 1-kinase: itpk1b (124855132).
(2) 1D-myo-Inositol 1,3,4,6-tetrakisphosphate <=> 1D-myo-Inositol 1,3,4,5,6-pentakisphosphate. ATP + 1D-myo-Inositol 1,3,4,6-tetrakisphosphate <=> ADP + 1D-myo-Inositol 1,3,4,5,6-pentakisphosphate (R03478, EC 2.7.1.140). Catalysed by inositol-polyphosphate multikinase: ipmkb (124875297).
(3) 1D-myo-Inositol 1,3,4,5,6-pentakisphosphate <=> Phytic acid. Phytic acid + ADP <=> 1D-myo-Inositol 1,3,4,5,6-pentakisphosphate + ATP (R05202, EC 2.7.1.158). Catalysed by inositol-pentakisphosphate 2-kinase: ippk (124856600).

Reaction sequence 69
(1) (Gal)2 (GlcA)1 (Xyl)1 (Ser)1 <=> (Gal)2 (GalNAc)1 (GlcA)1 (Xyl)1 (Ser)1. UDP-N-acetyl-D-galactosamine + G00157 <=> UDP + G00158 (R05929, EC 2.4.1.174). Catalysed by chondroitin sulfate N-acetylgalactosaminyltransferase 1/2: csgalnact2 (124859018), csgalnact1a (124872656), 124877422.
(2) (Gal)2 (GalNAc)1 (GlcA)1 (Xyl)1 (Ser)1 <=> (Gal)2 (GalNAc)1 (GlcA)2 (Xyl)1 (Ser)1. UDP-D-glucuronate + G00158 <=> UDP + G00159 (R05931, EC 2.4.1.226). Catalysed by chondroitin polymerizing factor: chpfa (124871849); chondroitin polymerizing factor 2: chpf2 (124858282); chondroitin sulfate synthase: chsy1 (124867503).
(3) (Gal)2 (GalNAc)1 (GlcA)2 (Xyl)1 (Ser)1 <=> (Gal)2 (GalNAc)2 (GlcA)2 (Xyl)1 (Ser)1. UDP-N-acetyl-D-galactosamine + G00159 <=> UDP + G00160 (R05932, EC 2.4.1.175). Catalysed by chondroitin polymerizing factor: chpfa; chondroitin sulfate synthase: chsy1.

Reaction sequence 70
(1) (Gal)2 (GlcA)1 (Xyl)1 (Ser)1 <=> (Gal)2 (GlcA)1 (GlcNAc)1 (Xyl)1 (Ser)1. UDP-N-acetyl-D-glucosamine + G00157 <=> UDP + G00162 (R05930, EC 2.4.1.223). Catalysed by alpha-1,4-N-acetylglucosaminyltransferase EXTL2: extl2 (124870006); alpha-1,4-N-acetylglucosaminyltransferase EXTL3: extl3 (124882424).
(2) (Gal)2 (GlcA)1 (GlcNAc)1 (Xyl)1 (Ser)1 <=> (Gal)2 (GlcA)2 (GlcNAc)1 (Xyl)1 (Ser)1. UDP-D-glucuronate + G00162 <=> UDP + G00163 (R05935, EC 2.4.1.225). Catalysed by glucuronyl/N-acetylglucosaminyl transferase EXT1: 124865747, ext1c (124879655), ext1b (124879738), 124881887; glucuronyl/N-acetylglucosaminyl transferase EXT2: ext2 (124866743).
(3) (Gal)2 (GlcA)2 (GlcNAc)1 (Xyl)1 (Ser)1 <=> (Gal)2 (GlcA)2 (GlcNAc)2 (Xyl)1 (Ser)1. UDP-N-acetyl-D-glucosamine + G00163 <=> UDP + G00164 (R05936, EC 2.4.1.224). Catalysed by alpha-1,4-N-acetylglucosaminyltransferase EXTL3: extl3.

Reaction sequence 71
(1) L-Arginine <=> Guanidinoacetate. L-Arginine + Glycine <=> L-Ornithine + Guanidinoacetate (R00565, EC 2.1.4.1). Catalysed by glycine amidinotransferase: gatm (124866538).
(2) Guanidinoacetate <=> Creatine. S-Adenosyl-L-methionine + Guanidinoacetate <=> S-Adenosyl-L-homocysteine + Creatine (R01883, EC 2.1.1.2). Catalysed by guanidinoacetate N-methyltransferase: gamt (124873691).
(3) Creatine <=> Phosphocreatine. ATP + Creatine <=> ADP + Phosphocreatine (R01881, EC 2.7.3.2). Catalysed by creatine kinase: ckmt2a (124872658), 124878534, ckmt1 (124879896), 124881785, ckba (124885011); creatine kinase M-type: ckma (124875832), ckmb (124884166).
(4) Phosphocreatine <=> Creatinine. Phosphocreatine <=> Creatinine + Orthophosphate (R07420). Non-enzymatic.

Reaction sequence 72
(1) L-Glutamate <=> L-Glutamyl 5-phosphate. ATP + L-Glutamate <=> ADP + L-Glutamyl 5-phosphate (R00239, EC 2.7.2.11). Catalysed by delta-1-pyrroline-5-carboxylate synthetase: 124858627, aldh18a1 (124875459).
(2) L-Glutamyl 5-phosphate <=> L-Glutamate 5-semialdehyde. L-Glutamate 5-semialdehyde + Orthophosphate + NADP+ <=> L-Glutamyl 5-phosphate + NADPH + H+ (R03313, EC 1.2.1.41). Catalysed by delta-1-pyrroline-5-carboxylate synthetase: 124858627, aldh18a1.
(3) L-Glutamate 5-semialdehyde <=> (S)-1-Pyrroline-5-carboxylate. L-Glutamate 5-semialdehyde <=> (S)-1-Pyrroline-5-carboxylate + H2O (R03314). Non-enzymatic.
(4) (S)-1-Pyrroline-5-carboxylate <=> L-Proline. Reaction R01251 (124863033, 124864515, pycr1b, pycr3), as in step 3 of reaction sequence 63.

Reaction sequence 73
(1) Triacylglycerol <=> 1,2-Diacyl-sn-glycerol. Triacylglycerol + H2O <=> 1,2-Diacyl-sn-glycerol + Fatty acid (R02250, EC 3.1.1.3). Catalysed by bile salt-stimulated lipase: 124872502, 124873051, 124877154; patatin-like phospholipase domain-containing protein 3: pnpla3 (124883202); patatin-like phospholipase domain-containing protein 2: 124855728, pnpla2 (124856623), pnpla1 (124865635); hepatic triacylglycerol lipase: lipca (124866913); endothelial lipase: lipg (124878570).
(2) 1,2-Diacyl-sn-glycerol <=> 1-Acylglycerol. 1,2-Diacyl-sn-glycerol + H2O <=> 1-Acylglycerol + Fatty acid (R02687, EC 3.1.1.3). Catalysed by bile salt-stimulated lipase: 124872502, 124873051, 124877154; patatin-like phospholipase domain-containing protein 3: pnpla3; patatin-like phospholipase domain-containing protein 2: 124855728, pnpla2, pnpla1; hepatic triacylglycerol lipase: lipca; endothelial lipase: lipg.
(3) 1-Acylglycerol <=> Glycerol. 1-Acylglycerol + H2O <=> Glycerol + Fatty acid (R01351, EC 3.1.1.23). Catalysed by acylglycerol lipase: mgll (124876955); abhydrolase domain-containing protein 16A: abhd16a (124865499).

Reaction sequence 74
(1) Propanoyl-CoA <=> (S)-Methylmalonyl-CoA. ATP + Propanoyl-CoA + HCO3- <=> ADP + Orthophosphate + (S)-Methylmalonyl-CoA (R01859, EC 6.4.1.3). Catalysed by propionyl-CoA carboxylase alpha subunit: pcca (124859227); propionyl-CoA carboxylase beta subunit: pccb (124855905).
(2) (S)-Methylmalonyl-CoA <=> (R)-Methylmalonyl-CoA. (R)-Methylmalonyl-CoA <=> (S)-Methylmalonyl-CoA (R02765, EC 5.1.99.1). Catalysed by methylmalonyl-CoA/ethylmalonyl-CoA epimerase: mcee (124867058).
(3) (R)-Methylmalonyl-CoA <=> Succinyl-CoA (R00833, EC 5.4.99.2). Catalysed by methylmalonyl-CoA mutase: mmut (124882534).

Reaction sequence 75
(1) alpha-D-Glucose <=> alpha-D-Glucose 6-phosphate. Reaction R01786 (124866714, 124866715, 124868311, 124875821, hk2, gck), as in step 1 of reaction sequence 8.
(2) alpha-D-Glucose 6-phosphate <=> D-Glucose 1-phosphate. D-Glucose 1-phosphate <=> alpha-D-Glucose 6-phosphate (R00959, EC 5.4.2.2). Catalysed by phosphoglucomutase: 124869570, pgm1 (124874389); phosphoglucomutase / phosphopentomutase: pgm2 (124869028).
(3) D-Glucose 1-phosphate <=> UDP-glucose. UTP + D-Glucose 1-phosphate <=> Diphosphate + UDP-glucose (R00289, EC 2.7.7.9). Catalysed by UTP--glucose-1-phosphate uridylyltransferase: ugp2b (124859131), 124868428.

Reaction sequence 76
(1) Choline <=> Betaine aldehyde. Choline + Acceptor <=> Betaine aldehyde + Reduced acceptor (R01025, EC 1.1.99.1). Catalysed by choline dehydrogenase: chdh (124869366).
(2) Betaine aldehyde <=> Betaine. Betaine aldehyde + NAD+ + H2O <=> Betaine + NADH + 2 H+ (R02565, EC 1.2.1.8). Catalysed by aldehyde dehydrogenase family 7 member A1: aldh7a1. Alternatively: Betaine aldehyde + NADP+ + H2O <=> Betaine + NADPH + 2 H+ (R02566, EC 1.2.1.8). Catalysed by aldehyde dehydrogenase family 7 member A1: aldh7a1.

Reaction sequence 77
(1) Lactosylceramide <=> GM3. CMP-N-acetylneuraminate + Lactosylceramide <=> CMP + GM3 (R05937, EC 2.4.3.9). Catalysed by lactosylceramide alpha-2,3-sialyltransferase (sialyltransferase 9): st3gal5 (124860546).
(2) GM3 <=> GD3. CMP-N-acetylneuraminate + GM3 <=> CMP + GD3 (R05940, EC 2.4.3.8). Catalysed by alpha-N-acetylneuraminate alpha-2,8-sialyltransferase (sialyltransferase 8A): st8sia1 (124883158).
(3) GD3 <=> GT3. CMP-N-acetylneuraminate + GD3 <=> CMP + GT3 (R05947, EC 2.4.3.8). Catalysed by alpha-N-acetyl-neuraminate alpha-2,8-sialyltransferase (sialyltransferase 8E): st8sia5 (124872359); alpha-N-acetylneuraminate alpha-2,8-sialyltransferase (sialyltransferase 8A): st8sia1.

Reaction sequence 78
(1) Choline <=> Choline phosphate. ATP + Choline <=> ADP + Choline phosphate (R01021, EC 2.7.1.32). Catalysed by choline/ethanolamine kinase: chka (124882142), chkb (124884364).
(2) Choline phosphate <=> CDP-choline. CTP + Choline phosphate <=> Diphosphate + CDP-choline (R01890, EC 2.7.7.15). Catalysed by choline-phosphate cytidylyltransferase: pcyt1ba (124857826), pcyt1aa (124869624), pcyt1bb (124876580).
(3) CDP-choline <=> Phosphatidylcholine. CDP-choline + 1,2-Diacyl-sn-glycerol <=> CMP + Phosphatidylcholine (R01321, EC 2.7.8.2). Catalysed by diacylglycerol cholinephosphotransferase: chpt1 (124882860); choline/ethanolamine phosphotransferase: cept1b (124856854).

Reaction sequence 79
(1) Phosphatidylethanolamine <=> Phosphatidyl-N-methylethanolamine. S-Adenosyl-L-methionine + Phosphatidylethanolamine <=> S-Adenosyl-L-homocysteine + Phosphatidyl-N-methylethanolamine (R02056, EC 2.1.1.17). Catalysed by phosphatidylethanolamine/phosphatidyl-N-methylethanolamine N-methyltransferase: pemt (124875605).
(2) Phosphatidyl-N-methylethanolamine <=> Phosphatidyl-N-dimethylethanolamine. S-Adenosyl-L-methionine + Phosphatidyl-N-methylethanolamine <=> S-Adenosyl-L-homocysteine + Phosphatidyl-N-dimethylethanolamine (R03424, EC 2.1.1.71). Catalysed by phosphatidylethanolamine/phosphatidyl-N-methylethanolamine N-methyltransferase: pemt.
(3) Phosphatidyl-N-dimethylethanolamine <=> Phosphatidylcholine. S-Adenosyl-L-methionine + Phosphatidyl-N-dimethylethanolamine <=> S-Adenosyl-L-homocysteine + Phosphatidylcholine (R01320, EC 2.1.1.71). Catalysed by phosphatidylethanolamine/phosphatidyl-N-methylethanolamine N-methyltransferase: pemt.

Reaction sequence 80
(1) Ethanolamine <=> Ethanolamine phosphate. ATP + Ethanolamine <=> ADP + Ethanolamine phosphate (R01468, EC 2.7.1.82). Catalysed by ethanolamine kinase: etnk2 (124857306), zgc:113516 (124880239), etnk1 (124882837); choline/ethanolamine kinase: chka, chkb.
(2) Ethanolamine phosphate <=> CDP-ethanolamine. CTP + Ethanolamine phosphate <=> Diphosphate + CDP-ethanolamine (R02038, EC 2.7.7.14). Catalysed by ethanolamine-phosphate cytidylyltransferase: 124862326, 124864066, pcyt2 (124868412).
(3) CDP-ethanolamine <=> Phosphatidylethanolamine. CDP-ethanolamine + 1,2-Diacyl-sn-glycerol <=> CMP + Phosphatidylethanolamine (R02057, EC 2.7.8.1). Catalysed by ethanolaminephosphotransferase: selenoi (124882434); choline/ethanolamine phosphotransferase: cept1b.

Reaction sequence 81 (genes listed for only part of it)
(1) D-Glucose 1-phosphate <=> UDP-glucose. Reaction R00289 (ugp2b, 124868428), as in step 3 of reaction sequence 75.
(2) UDP-glucose <=> Amylose. UDP-glucose + Amylose <=> UDP + Amylose (R00292, EC 2.4.1.11). Catalysed by glycogen synthase: 124862302, 124864053, gys2 (124882709); glycogenin: gyg1b (124857671), gyg2 (124861329), gyg1a (124884989).
(3) From the substrate of step 1: D-Glucose 1-phosphate <=> ADP-glucose. Reaction R00948. No gene is listed for this step.
(4) ADP-glucose <=> Amylose. Reaction R02421. No gene is listed for this step.
(5) Amylose <=> Starch (R02110, EC 2.4.1.18). Catalysed by 1,4-alpha-glucan branching enzyme: gbe1b (124884102).

Reaction sequence 82
(1) Octanoyl-[acp] <=> [Glycine cleavage system H]-N6-octanoyl-L-lysine. Octanoyl-[acp] + Glycine cleavage system H <=> [Glycine cleavage system H]-N6-octanoyl-L-lysine + Acyl-carrier protein (R12428, EC 2.3.1.181). Catalysed by lipoyl(octanoyl) transferase 2: lipt2 (124884158).
(2) [Glycine cleavage system H]-N6-octanoyl-L-lysine <=> Dihydrolipoylprotein. [Glycine cleavage system H]-N6-octanoyl-L-lysine + [Fe-S] cluster scaffold protein carrying a [4Fe-4S]2+ cluster + 2 S-Adenosyl-L-methionine + 2 Reduced [2Fe-2S] ferredoxin + 8 H+ <=> Dihydrolipoylprotein + [Fe-S] cluster scaffold protein + 2 Hydrogen sulfide + 4 Fe2+ + 2 L-Methionine + 2 5'-Deoxyadenosine + 2 Oxidized [2Fe-2S] ferredoxin (R12424, EC 2.8.1.8). Catalysed by lipoyl synthase: lias (124868517).
(3) Dihydrolipoylprotein <=> Enzyme N6-(dihydrolipoyl)lysine. Dihydrolipoylprotein + Lipoyl-carrier protein E2 <=> Glycine cleavage system H + Enzyme N6-(dihydrolipoyl)lysine (R12432, EC 2.3.1.204). Catalysed by lipoyltransferase 1: lipt1 (124861704).

Reaction sequence 83
(1) Betaine <=> N,N-Dimethylglycine. Betaine + L-Homocysteine <=> N,N-Dimethylglycine + L-Methionine (R02821, EC 2.1.1.5). Catalysed by betaine-homocysteine S-methyltransferase: bhmt (124873094), 124877131.
(2) N,N-Dimethylglycine <=> Sarcosine. N,N-Dimethylglycine + Tetrahydrofolate + Electron-transferring flavoprotein <=> Sarcosine + 5,10-Methylenetetrahydrofolate + Reduced electron-transferring flavoprotein (R01565, EC 1.5.8.4). Catalysed by dimethylglycine dehydrogenase: dmgdh (124872054).

The pathway described above: Metabolic pathways - Girardinichthys multiradiatus (darkedged splitfin)
KEGG pathway gmu01100
